Microcystis_aeruginosa_NIES-843_net_KBase_model (jackmeersman/ComputationalBiologyResearch): Lysine degradation
Organism: Microcystis aeruginosa
4 reactions and 4 genes.
The model file names no subsystems; reactions are grouped by the subsystem or pathway that their identifiers have in BiGG, VMH, KEGG or MetaCyc, so a group may be only a fragment of its pathway.

1. 6-Amino-2-oxohexanoate cyclation (rxn02916_c0)
   2-Oxo-6-aminocaproate → H2O + H+ + delta1-Piperideine-2-carboxylate  (cytosol_0)
   Genes: unknown gene

2. Butanoyl-CoA:(acceptor) 2,3-oxidoreductase (rxn00868_c0), EC 1.3.1.44, 1.3.8.1
   NADH + H+ + Crotonyl-CoA → NAD + Butyryl-CoA  (cytosol_0)
   Genes: kb|g.1551.peg.4264 or kb|g.1551.peg.1335

3. N2 D 1 carboxylethyl L lysine NADP oxidoreductase L lysine forming (rxn00314_c0), EC 1.5.1.16
   H2O + NADP + Lysopine ⇌ NADPH + Pyruvate + L-Lysine + H+  (cytosol_0)
   Genes: kb|g.1551.peg.4795

4. L lysine carboxy lyase cadaverine forming (rxn00322_c0), EC 4.1.1.18
   L-Lysine + H+ → CO2 + Cadaverine  (cytosol_0)
   Genes: kb|g.1551.peg.833